Xylan Metabolism in an organism or community that the file does not name
Subsystem of SRR9275024.asm1 (Gibbons-Lab/2021_microbiome_course_data), a genome-scale metabolic model of an organism or community that the file does not name. It holds 4 reactions and 2 genes.
The model file names no subsystems; reactions are grouped by the subsystem or pathway that their identifiers have in BiGG, VMH, KEGG or MetaCyc, so a group may be only a fragment of its pathway.

1. Alpha-glucuronidase, de-branching xylan
   H2O + Xylan (4 backbone units, 1 glcur side chain) <-> D-Glucuronate + Xylotetraose  (cytosol)

2. Exo-xylosidase
   3 H2O + Xylotetraose <-> 4 D-Xylose  (cytosol)
   Genes: k141_53_177 or k141_53_188

3. Exo-xylosidase
   2 H2O + Xylotriose <-> 3 D-Xylose  (cytosol)
   Genes: k141_53_177 or k141_53_188

4. Exo-xylosidase
   H2O + Xylobiose <-> 2 D-Xylose  (cytosol)
   Genes: k141_53_177 or k141_53_188